Carbon fixation pathways in prokaryotes in Treponema pallidum subsp. pallidum (strain Chicago)
Subsystem of Path2Models BMID000000142151, a genome-scale metabolic model of Treponema pallidum subsp. pallidum (strain Chicago). It holds 8 reactions and 9 genes.
The model assigns no subsystems; reactions are grouped by the KEGG pathway of their KEGG reaction, so a group may be only a fragment of its pathway. Arrows are two-way because the pipeline did not curate directions.

reaction | equation | compartment | EC | gene rule | PMID
MNXR4502_i: acetyl-CoA:phosphate acetyltransferase | CoA + acetyl phosphate(2-) <=> acetyl-CoA(4-) + phosphate | intracellular | 2.3.1.8 | TPChic_0094 | -
MNXR56605_i: pyruvate:ferredoxin 2-oxidoreductase (CoA-acetylating) | H(+) + CO(2) + reduced ferredoxin + acetyl-CoA(4-) <=> CoA + oxidized ferredoxin + pyruvate | intracellular | 1.2.7.-, 1.2.7.1 | TPChic_0939 | -
MNXR4389_i: ATP:pyruvate,phosphate phosphotransferase | pyruvate + ATP + phosphate <=> H(+) + diphosphate(3-) + AMP + phosphoenolpyruvate | intracellular | 2.7.9.1 | TPChic_0746 | -
MNXR4381_i: phosphate:oxaloacetate carboxy-lyase (adding phosphate;phosphoenolpyruvate-forming) | H(+) + oxaloacetate + phosphate <=> CO(2) + H2O + phosphoenolpyruvate | intracellular | 4.1.1.31 | TPChic_0122 | -
MNXR4112_i: Pyruvate:carbon-dioxide ligase (ADP-forming) | pyruvate + ATP + bicarbonate <=> H(+) + oxaloacetate + ADP + phosphate | intracellular | 6.4.1.1 | TPChic_0055 or TPChic_0056 or TPChic_0057 | -
MNXR390_i: ATP:acetate phosphotransferase | acetyl phosphate(2-) + ADP <=> acetate + ATP | intracellular | 2.7.2.1, 2.7.2.15 | TPChic_0476 | -
MNXR3642_i: 5,10-methylenetetrahydrofolate:NADP+ oxidoreductase | (6R)-5,10-methylenetetrahydrofolate + NADP(+) <=> (6R)-5,10-methenyltetrahydrofolate + NADPH | intracellular | 1.5.1.5 | TPChic_0732 | -
MNXR3641_i: 5,10-Methenyltetrahydrofolate 5-hydrolase (decyclizing) | H2O + (6R)-5,10-methenyltetrahydrofolate <=> H(+) + 10-formyltetrahydrofolate(2-) | intracellular | 3.5.4.9, 6.3.4.3 | TPChic_0732 | -

Genes: TPChic_0094, TPChic_0476, TPChic_0746, TPChic_0732, TPChic_0122, TPChic_0055, TPChic_0056, TPChic_0057, TPChic_0939